One subsystem of LF82 (PaulineGHG/aucomana), a genome-scale metabolic model of an organism or community that the file does not name: 4 reactions and 4 genes.

1. 4-hydroxy-2-oxo-heptandioate succinate semialdehyde-lyase
   (4S)-4-hydroxy-2-oxoheptanedioate -> succinate semialdehyde + pyruvate  (cytosol)
   Genes: LF82_3041

2. Succinate-semialdehyde dehydrogenase [NadP+]
   NADP+ + succinate semialdehyde + H2O -> succinate + NADPH + 2 H+  (cytosol)
   Genes: LF82_0782

3. 5-carboxymethyl-2-hydroxymuconic-semialdehyde:NAD+ oxidoreductase
   2-hydroxy-5-carboxymethylmuconate semialdehyde + H2O + NAD+ -> 2 H+ + 5-carboxymethyl-2-hydroxymuconate + NADH  (cytosol)
   Genes: LF82_0220

4. 4 HPA 3-hydroxylase
   (4-hydroxyphenyl)acetate + dioxygen + FADH2 -> H+ + (3,4-dihydroxyphenyl)acetate + H2O + FAD  (cytosol)
   Genes: LF82_2054

Subsystem: 4-hydroxyphenylacetate degradation